A KEGG organism pathway
Organism: Lacticaseibacillus zeae (Prokaryotes > Bacteria > Bacilli > Lacticaseibacillus) (part 2 of 5)
Derived from the reference map by orthology, which does not show that the pathway is active here.

Reaction sequence 14
(1) beta-D-Glucose 6-phosphate <=> D-Glucono-1,5-lactone 6-phosphate. beta-D-Glucose 6-phosphate + NADP+ <=> D-Glucono-1,5-lactone 6-phosphate + NADPH + H+ (R02736, EC 1.1.1.363, 1.1.1.49). Catalysed by glucose-6-phosphate 1-dehydrogenase: KG087_01285, KG087_03625. Alternatively: beta-D-Glucose 6-phosphate + NAD+ <=> D-Glucono-1,5-lactone 6-phosphate + NADH + H+ (R10907, EC 1.1.1.363). Catalysed by glucose-6-phosphate 1-dehydrogenase: KG087_01285, KG087_03625.
(2) D-Glucono-1,5-lactone 6-phosphate <=> 6-Phospho-D-gluconate. D-Glucono-1,5-lactone 6-phosphate + H2O <=> 6-Phospho-D-gluconate (R02035, EC 3.1.1.31). Catalysed by 6-phosphogluconolactonase: KG087_04280.
(3) 6-Phospho-D-gluconate <=> D-Ribulose 5-phosphate. 6-Phospho-D-gluconate + NADP+ <=> D-Ribulose 5-phosphate + CO2 + NADPH + H+ (R01528, EC 1.1.1.44). Catalysed by 6-phosphogluconate dehydrogenase: gnd (KG087_01195), gndA (KG087_08015). Alternatively: 6-Phospho-D-gluconate + NAD+ <=> D-Ribulose 5-phosphate + CO2 + NADH + H+ (R10221, EC 1.1.1.343). Catalysed by 6-phosphogluconate dehydrogenase: gnd, gndA.

Reaction sequence 15
(1) Pantothenate <=> D-4'-Phosphopantothenate. ATP + Pantothenate <=> ADP + D-4'-Phosphopantothenate (R03018, EC 2.7.1.33). Catalysed by type I pantothenate kinase: coaA (KG087_09180).
(2) D-4'-Phosphopantothenate <=> (R)-4'-Phosphopantothenoyl-L-cysteine. CTP + D-4'-Phosphopantothenate + L-Cysteine <=> CMP + Diphosphate + (R)-4'-Phosphopantothenoyl-L-cysteine (R04231, EC 6.3.2.5). Catalysed by phosphopantothenoylcysteine decarboxylase / phosphopantothenate---cysteine ligase: coaBC (KG087_07750).
(3) (R)-4'-Phosphopantothenoyl-L-cysteine <=> Pantetheine 4'-phosphate. (R)-4'-Phosphopantothenoyl-L-cysteine <=> Pantetheine 4'-phosphate + CO2 (R03269, EC 4.1.1.36). Catalysed by phosphopantothenoylcysteine decarboxylase / phosphopantothenate---cysteine ligase: coaBC.
(4) Pantetheine 4'-phosphate <=> Dephospho-CoA. ATP + Pantetheine 4'-phosphate <=> Diphosphate + Dephospho-CoA (R03035, EC 2.7.7.3). Catalysed by pantetheine-phosphate adenylyltransferase: coaD (KG087_06355).
(5) Dephospho-CoA <=> CoA. ATP + Dephospho-CoA <=> ADP + CoA (R00130, EC 2.7.1.24). Catalysed by dephospho-CoA kinase: coaE (KG087_08155).

Reaction sequence 16
(1) IMP <=> N6-(1,2-Dicarboxyethyl)-AMP. GTP + IMP + L-Aspartate <=> GDP + Orthophosphate + N6-(1,2-Dicarboxyethyl)-AMP (R01135, EC 6.3.4.4). Catalysed by adenylosuccinate synthase: KG087_00625.
(2) N6-(1,2-Dicarboxyethyl)-AMP <=> AMP. N6-(1,2-Dicarboxyethyl)-AMP <=> Fumarate + AMP (R01083, EC 4.3.2.2). Catalysed by adenylosuccinate lyase: purB.
(3) AMP <=> ADP. ATP + AMP <=> 2 ADP (R00127, EC 2.7.4.3). Catalysed by adenylate kinase: KG087_11935.
(4) ADP <=> ATP. ATP + NDP <=> ADP + Nucleoside triphosphate (R00331, EC 2.7.4.6). Catalysed by nucleoside-diphosphate kinase: ndk.

Reaction sequence 17
(1) Tetrahydrofolate <=> 5,10-Methylenetetrahydrofolate. 5,10-Methylenetetrahydrofolate + Glycine + H2O <=> Tetrahydrofolate + L-Serine (R00945, EC 2.1.2.1). Catalysed by glycine hydroxymethyltransferase: KG087_05600.
(2) 5,10-Methylenetetrahydrofolate <=> 5,10-Methenyltetrahydrofolate. 5,10-Methylenetetrahydrofolate + NADP+ <=> 5,10-Methenyltetrahydrofolate + NADPH (R01220, EC 1.5.1.5). Catalysed by methylenetetrahydrofolate dehydrogenase (NADP+) / methenyltetrahydrofolate cyclohydrolase: folD (KG087_07805).
(3) 5,10-Methenyltetrahydrofolate <=> 10-Formyltetrahydrofolate. 5,10-Methenyltetrahydrofolate + H2O <=> 10-Formyltetrahydrofolate + H+ (R01655, EC 3.5.4.9). Catalysed by methylenetetrahydrofolate dehydrogenase (NADP+) / methenyltetrahydrofolate cyclohydrolase: folD.
(4) 10-Formyltetrahydrofolate <=> Tetrahydrofolate. Tetrahydrofolate + Formate + ATP <=> ADP + Orthophosphate + 10-Formyltetrahydrofolate (R00943, EC 6.3.4.3). Catalysed by formate--tetrahydrofolate ligase: KG087_07005.

Reaction sequence 18
(1) D-Ribulose 5-phosphate + Formaldehyde <=> D-arabino-Hex-3-ulose 6-phosphate (R05338, EC 4.1.2.43). Catalysed by 3-hexulose-6-phosphate synthase: KG087_13955.
(2) D-arabino-Hex-3-ulose 6-phosphate <=> D-Fructose 6-phosphate (R05339, EC 5.3.1.27). Catalysed by 6-phospho-3-hexuloisomerase: KG087_01985, hxlB (KG087_13960).
(3) D-Fructose 6-phosphate <=> D-Fructose 1,6-bisphosphate. Reaction R00756 (pfkA), as in step 3 of reaction sequence 4.
(4) D-Fructose 1,6-bisphosphate <=> D-Glyceraldehyde 3-phosphate. Reaction R01068 (KG087_00815, fba), as in step 4 of reaction sequence 4.

Reaction sequence 19
(1) D-Galactose <=> alpha-D-Galactose (R10619, EC 5.1.3.3). Catalysed by aldose 1-epimerase: KG087_03080.
(2) alpha-D-Galactose <=> alpha-D-Galactose 1-phosphate. ATP + alpha-D-Galactose <=> ADP + alpha-D-Galactose 1-phosphate (R01092, EC 2.7.1.6). Catalysed by galactokinase: KG087_03060.
(3) alpha-D-Galactose 1-phosphate + UDP-glucose <=> UDP-alpha-D-galactose + D-Glucose 1-phosphate. UDP-glucose + alpha-D-Galactose 1-phosphate <=> D-Glucose 1-phosphate + UDP-alpha-D-galactose (R00955, EC 2.7.7.12). Catalysed by UDPglucose--hexose-1-phosphate uridylyltransferase: KG087_03070.
(4) UDP-alpha-D-galactose <=> UDP-glucose. UDP-glucose <=> UDP-alpha-D-galactose (R00291, EC 5.1.3.2). Catalysed by UDP-glucose 4-epimerase: galE (KG087_03065), KG087_09370.

Reaction sequence 20 (genes listed for only part of it)
(1) Acetyl-CoA <=> Malonyl-CoA. ATP + Acetyl-CoA + HCO3- <=> ADP + Orthophosphate + Malonyl-CoA (R00742, EC 6.4.1.2). Catalysed by acetyl-CoA carboxylase, biotin carboxylase subunit: KG087_09865; acetyl-CoA carboxylase carboxyl transferase subunit alpha: KG087_09855; acetyl-CoA carboxylase carboxyl transferase subunit beta: accD (KG087_09860); acetyl-CoA carboxylase biotin carboxyl carrier protein: accB (KG087_09875).
(2) Malonyl-CoA <=> Malonyl-[acyl-carrier protein]. Malonyl-CoA + Acyl-carrier protein <=> CoA + Malonyl-[acyl-carrier protein] (R01626, EC 2.3.1.39). Catalysed by [acyl-carrier-protein] S-malonyltransferase: KG087_09890.
(3) From the substrate of step 1: Acetyl-CoA <=> Acetyl-[acyl-carrier protein]. Reaction R01624. No gene is listed for this step.
(4) Acetyl-[acyl-carrier protein] + Malonyl-[acyl-carrier protein] <=> Acetoacetyl-[acp]. Reaction R04355 (fabF), as in step 1 of reaction sequence 1.
- Alternative to steps 3-4: Acetyl-CoA + Malonyl-[acyl-carrier protein] <=> Acetoacetyl-[acp]. Acetyl-CoA + Malonyl-[acyl-carrier protein] <=> Acetoacetyl-[acp] + CoA + CO2 (R10707, EC 2.3.1.180). Catalysed by 3-oxoacyl-[acyl-carrier-protein] synthase III: KG087_09905.

Reaction sequence 21
(1) D-Glucose 1-phosphate <=> dTDP-glucose. dTTP + D-Glucose 1-phosphate <=> Diphosphate + dTDP-glucose (R02328, EC 2.7.7.24). Catalysed by glucose-1-phosphate thymidylyltransferase: rfbA (KG087_09540).
(2) dTDP-glucose <=> dTDP-4-oxo-6-deoxy-D-glucose. dTDP-glucose <=> dTDP-4-oxo-6-deoxy-D-glucose + H2O (R06513, EC 4.2.1.46). Catalysed by dTDP-glucose 4,6-dehydratase: rfbB (KG087_09530).
(3) dTDP-4-oxo-6-deoxy-D-glucose <=> dTDP-4-dehydro-beta-L-rhamnose (R06514, EC 5.1.3.13). Catalysed by dTDP-4-dehydrorhamnose 3,5-epimerase: rfbC (KG087_09535).
(4) dTDP-4-dehydro-beta-L-rhamnose <=> dTDP-L-rhamnose. dTDP-L-rhamnose + NADP+ <=> dTDP-4-dehydro-beta-L-rhamnose + NADPH + H+ (R02777, EC 1.1.1.133). Catalysed by dTDP-4-dehydrorhamnose reductase: rfbD (KG087_09525).

Reaction sequence 22 (genes listed for only part of it)
(1) D-Glucose 1-phosphate <=> UDP-glucose. UTP + D-Glucose 1-phosphate <=> Diphosphate + UDP-glucose (R00289, EC 2.7.7.9). Catalysed by UTP--glucose-1-phosphate uridylyltransferase: galU (KG087_05265).
(2) UDP-glucose <=> Amylose. Reaction R00292. No gene is listed for this step.
(3) From the substrate of step 1: D-Glucose 1-phosphate <=> ADP-glucose. ATP + D-Glucose 1-phosphate <=> Diphosphate + ADP-glucose (R00948, EC 2.7.7.27). Catalysed by glucose-1-phosphate adenylyltransferase: glgD (KG087_09465), KG087_09470.
(4) ADP-glucose <=> Amylose. ADP-glucose + Amylose <=> ADP + Amylose (R02421, EC 2.4.1.21). Catalysed by starch synthase: glgA (KG087_09460).
(5) Amylose <=> Starch (R02110, EC 2.4.1.18). Catalysed by 1,4-alpha-glucan branching enzyme: glgB (KG087_09475).

Reaction sequence 23
(1) 5-(2-Hydroxyethyl)-4-methylthiazole <=> 4-Methyl-5-(2-phosphooxyethyl)thiazole. ATP + 5-(2-Hydroxyethyl)-4-methylthiazole <=> ADP + 4-Methyl-5-(2-phosphooxyethyl)thiazole (R04448, EC 2.7.1.50). Catalysed by hydroxyethylthiazole kinase: KG087_01625.
(2) New starting compound: 4-Amino-5-hydroxymethyl-2-methylpyrimidine <=> 4-Amino-2-methyl-5-(phosphooxymethyl)pyrimidine. ATP + 4-Amino-5-hydroxymethyl-2-methylpyrimidine <=> ADP + 4-Amino-2-methyl-5-(phosphooxymethyl)pyrimidine (R03471, EC 2.7.1.49). Catalysed by hydroxymethylpyrimidine/phosphomethylpyrimidine kinase: thiD (KG087_01635), thiD (KG087_03240).
(3) 4-Amino-2-methyl-5-(phosphooxymethyl)pyrimidine <=> 4-Amino-5-hydroxymethyl-2-methylpyrimidine diphosphate. ATP + 4-Amino-2-methyl-5-(phosphooxymethyl)pyrimidine <=> ADP + 4-Amino-5-hydroxymethyl-2-methylpyrimidine diphosphate (R04509, EC 2.7.4.7). Catalysed by hydroxymethylpyrimidine/phosphomethylpyrimidine kinase: thiD.
(4) 4-Amino-5-hydroxymethyl-2-methylpyrimidine diphosphate + 4-Methyl-5-(2-phosphooxyethyl)thiazole <=> Thiamin monophosphate. 4-Amino-5-hydroxymethyl-2-methylpyrimidine diphosphate + 4-Methyl-5-(2-phosphooxyethyl)thiazole <=> Diphosphate + Thiamin monophosphate (R03223, EC 2.5.1.3). Catalysed by thiamine-phosphate pyrophosphorylase: KG087_01630.

Reaction sequence 24
(1) Dimethylallyl diphosphate + Isopentenyl diphosphate <=> Geranyl diphosphate. Dimethylallyl diphosphate + Isopentenyl diphosphate <=> Diphosphate + Geranyl diphosphate (R01658, EC 2.5.1.1). Catalysed by geranylgeranyl diphosphate synthase, type II: KG087_07790.
(2) Geranyl diphosphate + Isopentenyl diphosphate <=> trans,trans-Farnesyl diphosphate. Geranyl diphosphate + Isopentenyl diphosphate <=> Diphosphate + trans,trans-Farnesyl diphosphate (R02003, EC 2.5.1.10). Catalysed by geranylgeranyl diphosphate synthase, type II: KG087_07790.
(3) trans,trans-Farnesyl diphosphate + Isopentenyl diphosphate <=> Geranylgeranyl diphosphate. trans,trans-Farnesyl diphosphate + Isopentenyl diphosphate <=> Diphosphate + Geranylgeranyl diphosphate (R02061, EC 2.5.1.29). Catalysed by geranylgeranyl diphosphate synthase, type II: KG087_07790.

Reaction sequence 25
(1) L-Glutamate <=> L-Glutamyl 5-phosphate. ATP + L-Glutamate <=> ADP + L-Glutamyl 5-phosphate (R00239, EC 2.7.2.11). Catalysed by glutamate 5-kinase: proB (KG087_11260).
(2) L-Glutamyl 5-phosphate <=> L-Glutamate 5-semialdehyde. L-Glutamate 5-semialdehyde + Orthophosphate + NADP+ <=> L-Glutamyl 5-phosphate + NADPH + H+ (R03313, EC 1.2.1.41). Catalysed by glutamate-5-semialdehyde dehydrogenase: KG087_11255.
(3) L-Glutamate 5-semialdehyde <=> (S)-1-Pyrroline-5-carboxylate. L-Glutamate 5-semialdehyde <=> (S)-1-Pyrroline-5-carboxylate + H2O (R03314). Non-enzymatic.
(4) (S)-1-Pyrroline-5-carboxylate <=> L-Proline. L-Proline + NADP+ <=> (S)-1-Pyrroline-5-carboxylate + NADPH + H+ (R01251, EC 1.5.1.2). Catalysed by pyrroline-5-carboxylate reductase: proC (KG087_08655).

Reaction sequence 26
(1) L-Serine <=> O-Acetyl-L-serine. L-Serine + Acetyl-CoA <=> O-Acetyl-L-serine + CoA (R00586, EC 2.3.1.30). Catalysed by serine O-acetyltransferase: KG087_02710; serine O-acetyltransferase: KG087_02330.
(2) O-Acetyl-L-serine + Hydrogen sulfide <=> L-Cysteine. O-Acetyl-L-serine + Hydrogen sulfide <=> L-Cysteine + Acetate (R00897, EC 2.5.1.47). Catalysed by cysteine synthase: cysK (KG087_02335), KG087_02720.

Reaction sequence 27
(1) Acetyl-CoA <=> Acetyl phosphate. Acetyl-CoA + Orthophosphate <=> CoA + Acetyl phosphate (R00230, EC 2.3.1.8). Catalysed by phosphate acetyltransferase: pta (KG087_04685).
(2) Acetyl phosphate <=> Acetate. ATP + Acetate <=> ADP + Acetyl phosphate (R00315, EC 2.7.2.1). Catalysed by acetate kinase: KG087_00800, KG087_10170.

Reaction sequence 28 (genes listed for only part of it)
(1) GTP <=> Formamidopyrimidine nucleoside triphosphate. GTP + H2O <=> Formamidopyrimidine nucleoside triphosphate (R00428, EC 3.5.4.16). Catalysed by GTP cyclohydrolase IA: folE (KG087_09105).
(2) Formamidopyrimidine nucleoside triphosphate <=> 2,5-Diaminopyrimidine nucleoside triphosphate. Formamidopyrimidine nucleoside triphosphate + H2O <=> 2,5-Diaminopyrimidine nucleoside triphosphate + Formate (R05046, EC 3.5.4.16). Catalysed by GTP cyclohydrolase IA: folE.
(3) 2,5-Diaminopyrimidine nucleoside triphosphate <=> 2,5-Diamino-6-(5'-triphosphoryl-3',4'-trihydroxy-2'-oxopentyl)-amino-4-oxopyrimidine (R05048, EC 3.5.4.16). Catalysed by GTP cyclohydrolase IA: folE.
(4) 2,5-Diamino-6-(5'-triphosphoryl-3',4'-trihydroxy-2'-oxopentyl)-amino-4-oxopyrimidine <=> 7,8-Dihydroneopterin 3'-triphosphate. 7,8-Dihydroneopterin 3'-triphosphate + H2O <=> 2,5-Diamino-6-(5'-triphosphoryl-3',4'-trihydroxy-2'-oxopentyl)-amino-4-oxopyrimidine (R04639, EC 3.5.4.16). Catalysed by GTP cyclohydrolase IA: folE.
(5) 7,8-Dihydroneopterin 3'-triphosphate <=> Dihydroneopterin phosphate. Reaction R04638. No gene is listed for this step.
(6) Dihydroneopterin phosphate <=> 7,8-Dihydroneopterin. Reaction R04621. No gene is listed for this step.
(7) 7,8-Dihydroneopterin <=> 6-(Hydroxymethyl)-7,8-dihydropterin. 7,8-Dihydroneopterin <=> Glycolaldehyde + 6-(Hydroxymethyl)-7,8-dihydropterin (R03504, EC 4.1.2.25). Catalysed by 7,8-dihydroneopterin aldolase/epimerase/oxygenase: folB (KG087_09115).
(8) 6-(Hydroxymethyl)-7,8-dihydropterin <=> 6-Hydroxymethyl-7,8-dihydropterin diphosphate. ATP + 6-(Hydroxymethyl)-7,8-dihydropterin <=> AMP + 6-Hydroxymethyl-7,8-dihydropterin diphosphate (R03503, EC 2.7.6.3). Catalysed by 2-amino-4-hydroxy-6-hydroxymethyldihydropteridine diphosphokinase: folK (KG087_09110).
(9) From the product of step 7: 6-(Hydroxymethyl)-7,8-dihydropterin <=> Dihydropteroate. 6-(Hydroxymethyl)-7,8-dihydropterin + 4-Aminobenzoate <=> Dihydropteroate + H2O (R03066, EC 2.5.1.15). Catalysed by dihydropteroate synthase: folP (KG087_09120).
(10) From the product of step 8: 6-Hydroxymethyl-7,8-dihydropterin diphosphate <=> Dihydropteroate. 6-Hydroxymethyl-7,8-dihydropterin diphosphate + 4-Aminobenzoate <=> Diphosphate + Dihydropteroate (R03067, EC 2.5.1.15). Catalysed by dihydropteroate synthase: folP.
(11) Dihydropteroate <=> Dihydrofolate. ATP + Dihydropteroate + L-Glutamate <=> ADP + Orthophosphate + Dihydrofolate (R02237, EC 6.3.2.12, 6.3.2.17). Catalysed by dihydrofolate synthase / folylpolyglutamate synthase: KG087_06040, KG087_09100.
(12) Dihydrofolate <=> Tetrahydrofolate. Tetrahydrofolate + NAD+ <=> Dihydrofolate + NADH + H+ (R00936, EC 1.5.1.3). Catalysed by dihydrofolate reductase: KG087_06670. Alternatively: Tetrahydrofolate + NADP+ <=> Dihydrofolate + NADPH + H+ (R00939, EC 1.5.1.3). Catalysed by dihydrofolate reductase: KG087_06670.

Reaction sequence 29 (genes listed for only part of it)
(1) beta-D-Glucose 6-phosphate <=> D-Glucono-1,5-lactone 6-phosphate. Reaction R02736 (KG087_01285, KG087_03625), as in step 1 of reaction sequence 14. Alternatively: Reaction R10907 (KG087_01285, KG087_03625), as in step 1 of reaction sequence 14.
(2) D-Glucono-1,5-lactone 6-phosphate <=> 6-Phospho-D-gluconate. Reaction R02035 (KG087_04280), as in step 2 of reaction sequence 14.
(3) 6-Phospho-D-gluconate <=> D-Ribulose 5-phosphate. Reaction R01528 (gnd, gndA), as in step 3 of reaction sequence 14. Alternatively: Reaction R10221 (gnd, gndA), as in step 3 of reaction sequence 14.
(4) D-Ribulose 5-phosphate <=> D-Xylulose 5-phosphate (R01529, EC 5.1.3.1). Catalysed by ribulose-phosphate 3-epimerase: KG087_01980, KG087_07715.
(5) From the product of step 3: D-Ribulose 5-phosphate <=> D-Ribose 5-phosphate. D-Ribose 5-phosphate <=> D-Ribulose 5-phosphate (R01056, EC 5.3.1.6). Catalysed by ribose 5-phosphate isomerase A: rpiA (KG087_13600).
(6) D-Ribose 5-phosphate + D-Xylulose 5-phosphate <=> Sedoheptulose 7-phosphate + D-Glyceraldehyde 3-phosphate. Reaction R01641. No gene is listed for this step.
(7) Sedoheptulose 7-phosphate + D-Glyceraldehyde 3-phosphate <=> D-Erythrose 4-phosphate + D-Fructose 6-phosphate. Reaction R08575. No gene is listed for this step.
(8) D-Erythrose 4-phosphate + D-Xylulose 5-phosphate <=> D-Fructose 6-phosphate + D-Glyceraldehyde 3-phosphate. Reaction R01067. No gene is listed for this step.
(9) D-Fructose 6-phosphate <=> alpha-D-Glucose 6-phosphate. Reaction R13199 (KG087_05465), as in step 2 of reaction sequence 4.
(10) alpha-D-Glucose 6-phosphate <=> beta-D-Glucose 6-phosphate (R02739, EC 5.3.1.9). Catalysed by glucose-6-phosphate isomerase: KG087_05465.

Reaction sequence 30
(1) L-Glutamine <=> Carbamoyl phosphate. 2 ATP + L-Glutamine + HCO3- + H2O <=> 2 ADP + Orthophosphate + L-Glutamate + Carbamoyl phosphate (R00575, EC 6.3.5.5). Catalysed by carbamoyl-phosphate synthase large subunit: carB (KG087_06965); carbamoyl-phosphate synthase small subunit: KG087_06970.
(2) Carbamoyl phosphate <=> N-Carbamoyl-L-aspartate. Carbamoyl phosphate + L-Aspartate <=> Orthophosphate + N-Carbamoyl-L-aspartate (R01397, EC 2.1.3.2). Catalysed by aspartate carbamoyltransferase catalytic subunit: KG087_06980.
(3) N-Carbamoyl-L-aspartate <=> (S)-Dihydroorotate. (S)-Dihydroorotate + H2O <=> N-Carbamoyl-L-aspartate (R01993, EC 3.5.2.3). Catalysed by dihydroorotase: KG087_06975, KG087_13695.
(4) (S)-Dihydroorotate <=> Orotate. (S)-Dihydroorotate + Fumarate <=> Orotate + Succinate (R01867, EC 1.3.98.1). Catalysed by dihydroorotate dehydrogenase (fumarate): KG087_08315. Alternatively: (S)-Dihydroorotate + NAD+ <=> Orotate + H+ + NADH (R01869, EC 1.3.1.14). Catalysed by dihydroorotate dehydrogenase (NAD+) catalytic subunit: KG087_06960.
(5) Orotate + 5-Phospho-alpha-D-ribose 1-diphosphate <=> Orotidine 5'-phosphate. Orotidine 5'-phosphate + Diphosphate <=> Orotate + 5-Phospho-alpha-D-ribose 1-diphosphate (R01870, EC 2.4.2.10). Catalysed by orotate phosphoribosyltransferase: KG087_06950.
(6) Orotidine 5'-phosphate <=> UMP. Orotidine 5'-phosphate <=> UMP + CO2 (R00965, EC 4.1.1.23). Catalysed by orotidine-5'-phosphate decarboxylase: pyrF (KG087_06955).

Reaction sequence 31 (genes listed for only part of it)
(1) Acetyl-CoA <=> Acetoacetyl-CoA. 2 Acetyl-CoA <=> CoA + Acetoacetyl-CoA (R00238, EC 2.3.1.16, 2.3.1.9). Catalysed by acetyl-CoA C-acetyltransferase: KG087_08545; acetyl-CoA acyltransferase: KG087_12140.
(2) Acetoacetyl-CoA + Acetyl-CoA <=> (S)-3-Hydroxy-3-methylglutaryl-CoA. (S)-3-Hydroxy-3-methylglutaryl-CoA + CoA <=> Acetyl-CoA + H2O + Acetoacetyl-CoA (R01978, EC 2.3.3.10). Catalysed by hydroxymethylglutaryl-CoA synthase: KG087_08535.
(3) (S)-3-Hydroxy-3-methylglutaryl-CoA <=> (R)-Mevalonate. Reaction R02082. No gene is listed for this step.
(4) (R)-Mevalonate <=> (R)-5-Phosphomevalonate. ATP + (R)-Mevalonate <=> ADP + (R)-5-Phosphomevalonate (R02245, EC 2.7.1.36). Catalysed by mevalonate kinase: mvk (KG087_07160).
(5) (R)-5-Phosphomevalonate <=> (R)-5-Diphosphomevalonate. ATP + (R)-5-Phosphomevalonate <=> ADP + (R)-5-Diphosphomevalonate (R03245, EC 2.7.4.2). Catalysed by phosphomevalonate kinase: KG087_05260.
(6) (R)-5-Diphosphomevalonate <=> Isopentenyl diphosphate. ATP + (R)-5-Diphosphomevalonate <=> ADP + Orthophosphate + Isopentenyl diphosphate + CO2 (R01121, EC 4.1.1.33). Catalysed by diphosphomevalonate decarboxylase: mvaD (KG087_07165).
(7) Isopentenyl diphosphate <=> Dimethylallyl diphosphate (R01123, EC 5.3.3.2). Catalysed by isopentenyl-diphosphate Delta-isomerase: fni (KG087_07170).

Reaction sequence 32 (genes listed for only part of it)
(1) Malonyl-[acyl-carrier protein] <=> Malonyl-[acp] methyl ester. Reaction R09543. No gene is listed for this step.
(2) Malonyl-[acp] methyl ester <=> 3-Ketoglutaryl-[acp] methyl ester. Malonyl-[acp] methyl ester + Malonyl-[acyl-carrier protein] <=> 3-Ketoglutaryl-[acp] methyl ester + CO2 + Acyl-carrier protein (R10115, EC 2.3.1.179). Catalysed by 3-oxoacyl-[acyl-carrier-protein] synthase II: fabF.
(3) 3-Ketoglutaryl-[acp] methyl ester <=> 3-Hydroxyglutaryl-[acp] methyl ester. 3-Ketoglutaryl-[acp] methyl ester + NADPH + H+ <=> 3-Hydroxyglutaryl-[acp] methyl ester + NADP+ (R10116, EC 1.1.1.100). Catalysed by 3-oxoacyl-[acyl-carrier protein] reductase: KG087_04335, KG087_09595, KG087_09885.
(4) 3-Hydroxyglutaryl-[acp] methyl ester <=> Enoylglutaryl-[acp] methyl ester. 3-Hydroxyglutaryl-[acp] methyl ester <=> Enoylglutaryl-[acp] methyl ester + H2O (R10117, EC 4.2.1.59). Catalysed by 3-hydroxyacyl-[acyl-carrier-protein] dehydratase: fabZ, KG087_09915.
(5) Enoylglutaryl-[acp] methyl ester <=> Glutaryl-[acp] methyl ester. Reaction R10118. No gene is listed for this step.
(6) Glutaryl-[acp] methyl ester <=> 3-Ketopimeloyl-[acp] methyl ester. Glutaryl-[acp] methyl ester + Malonyl-[acyl-carrier protein] <=> 3-Ketopimeloyl-[acp] methyl ester + CO2 + Acyl-carrier protein (R10119, EC 2.3.1.179). Catalysed by 3-oxoacyl-[acyl-carrier-protein] synthase II: fabF.
(7) 3-Ketopimeloyl-[acp] methyl ester <=> 3-Hydroxypimeloyl-[acp] methyl ester. 3-Ketopimeloyl-[acp] methyl ester + NADPH + H+ <=> 3-Hydroxypimeloyl-[acp] methyl ester + NADP+ (R10120, EC 1.1.1.100). Catalysed by 3-oxoacyl-[acyl-carrier protein] reductase: KG087_04335, KG087_09595, KG087_09885.
(8) 3-Hydroxypimeloyl-[acp] methyl ester <=> Enoylpimeloyl-[acp] methyl ester. 3-Hydroxypimeloyl-[acp] methyl ester <=> Enoylpimeloyl-[acp] methyl ester + H2O (R10121, EC 4.2.1.59). Catalysed by 3-hydroxyacyl-[acyl-carrier-protein] dehydratase: fabZ, KG087_09915.
(9) Enoylpimeloyl-[acp] methyl ester <=> Pimeloyl-[acyl-carrier protein] methyl ester. Reaction R10122. No gene is listed for this step.
(10) Pimeloyl-[acyl-carrier protein] methyl ester <=> Pimeloyl-[acyl-carrier protein]. Reaction R09725. No gene is listed for this step.

Reaction sequence 33 (genes listed for only part of it)
(1) Ammonia <=> L-Glutamine. ATP + L-Glutamate + Ammonia <=> ADP + Orthophosphate + L-Glutamine (R00253, EC 6.3.1.2). Catalysed by glutamine synthetase: KG087_02220, glnA (KG087_07865).
(2) L-Glutamine <=> Carbamoyl phosphate. Reaction R00575 (carB, KG087_06970), as in step 1 of reaction sequence 30.
(3) Carbamoyl phosphate <=> L-Citrulline. Reaction R01398. No gene is listed for this step.
(4) L-Citrulline <=> N-(L-Arginino)succinate. ATP + L-Citrulline + L-Aspartate <=> AMP + Diphosphate + N-(L-Arginino)succinate (R01954, EC 6.3.4.5). Catalysed by argininosuccinate synthase: KG087_14065.
(5) N-(L-Arginino)succinate <=> L-Arginine. N-(L-Arginino)succinate <=> Fumarate + L-Arginine (R01086, EC 4.3.2.1). Catalysed by argininosuccinate lyase: argH (KG087_14070).
(6) L-Arginine <=> CO2 + Ammonia. Reaction R13308. No gene is listed for this step.

Reaction sequence 34 (genes listed for only part of it)
(1) L-Methionine <=> S-Adenosyl-L-methionine. Orthophosphate + Diphosphate + S-Adenosyl-L-methionine <=> ATP + L-Methionine + H2O (R00177, EC 2.5.1.6). Catalysed by S-adenosylmethionine synthetase: metK (KG087_04140).
(2) S-Adenosyl-L-methionine <=> S-Adenosyl-L-homocysteine. Reaction R10404. No gene is listed for this step.
(3) S-Adenosyl-L-homocysteine <=> S-Ribosyl-L-homocysteine. S-Adenosyl-L-homocysteine + H2O <=> S-Ribosyl-L-homocysteine + Adenine (R00194, EC 3.2.2.9). Catalysed by adenosylhomocysteine nucleosidase: KG087_06220.
(4) S-Ribosyl-L-homocysteine <=> L-Homocysteine. S-Ribosyl-L-homocysteine <=> (S)-4,5-Dihydroxypentane-2,3-dione + L-Homocysteine (R01291, EC 4.4.1.21). Catalysed by S-ribosylhomocysteine lyase: KG087_03580.
(5) L-Homocysteine <=> L-Cystathionine. Reaction R10305. No gene is listed for this step.
(6) L-Cystathionine <=> L-Cysteine. Reaction R01001. No gene is listed for this step.

Reaction sequence 35
(1) Starch <=> D-Glucose 1-phosphate. Starch + Orthophosphate <=> Amylose + D-Glucose 1-phosphate (R02111, EC 2.4.1.1). Catalysed by glycogen phosphorylase: KG087_09455.
(2) D-Glucose 1-phosphate <=> D-Glucose 6-phosphate (R08639, EC 5.4.2.2). Catalysed by phosphoglucomutase: KG087_04485.

Reaction sequence 36 (genes listed for only part of it)
(1) GMP <=> Guanosine. Reaction R01227. No gene is listed for this step.
(2) Guanosine <=> Guanine. Guanosine + Orthophosphate <=> Guanine + alpha-D-Ribose 1-phosphate (R02147, EC 2.4.2.1). Catalysed by purine-nucleoside phosphorylase: deoD (KG087_01390).
(3) Guanine <=> Xanthine. Guanine + H2O <=> Xanthine + Ammonia (R01676, EC 3.5.4.3). Catalysed by guanine deaminase: KG087_05500.
(4) Xanthine <=> Urate. Reaction R02103 or R02107. No gene is listed for this step.

Further reactions
- 3-Oxopalmitoyl-CoA <=> Tetradecanoyl-CoA + Acetyl-CoA. Tetradecanoyl-CoA + Acetyl-CoA <=> CoA + 3-Oxopalmitoyl-CoA (R03991, EC 2.3.1.16). Catalysed by acetyl-CoA acyltransferase: KG087_12140.
- 3-Oxotetradecanoyl-CoA <=> Lauroyl-CoA + Acetyl-CoA. Lauroyl-CoA + Acetyl-CoA <=> CoA + 3-Oxotetradecanoyl-CoA (R03858, EC 2.3.1.16). Catalysed by acetyl-CoA acyltransferase: KG087_12140.
- 3-Oxododecanoyl-CoA <=> Decanoyl-CoA + Acetyl-CoA. Decanoyl-CoA + Acetyl-CoA <=> CoA + 3-Oxododecanoyl-CoA (R04742, EC 2.3.1.16). Catalysed by acetyl-CoA acyltransferase: KG087_12140.
- 3-Oxodecanoyl-CoA <=> Octanoyl-CoA + Acetyl-CoA. Octanoyl-CoA + Acetyl-CoA <=> CoA + 3-Oxodecanoyl-CoA (R03778, EC 2.3.1.16). Catalysed by acetyl-CoA acyltransferase: KG087_12140.
- 3-Oxooctanoyl-CoA <=> Hexanoyl-CoA + Acetyl-CoA. Hexanoyl-CoA + Acetyl-CoA <=> CoA + 3-Oxooctanoyl-CoA (R04747, EC 2.3.1.16). Catalysed by acetyl-CoA acyltransferase: KG087_12140.
- 3-Oxohexanoyl-CoA <=> Butanoyl-CoA + Acetyl-CoA. Acetyl-CoA + Butanoyl-CoA <=> CoA + 3-Oxohexanoyl-CoA (R01177, EC 2.3.1.16, 2.3.1.9). Catalysed by acetyl-CoA C-acetyltransferase: KG087_08545; acetyl-CoA acyltransferase: KG087_12140.
- Propenoyl-CoA <=> Propanoyl-CoA. Propanoyl-CoA + NADP+ <=> Propenoyl-CoA + NADPH + H+ (R00919, EC 1.3.1.-). Catalysed by acrylyl-CoA reductase (NADPH): KG087_03290.
- Fumarate <=> (S)-Malate. (S)-Malate <=> Fumarate + H2O (R01082, EC 4.2.1.2). Catalysed by fumarate hydratase, class II: KG087_11480.
- Catechol <=> 2-Hydroxymuconate semialdehyde. Catechol + Oxygen <=> 2-Hydroxymuconate semialdehyde (R00816, EC 1.13.11.2). Catalysed by catechol 2,3-dioxygenase: KG087_05565.
- 2-Hydroxymuconate <=> gamma-Oxalocrotonate (R03966, EC 5.3.2.6). Catalysed by 4-oxalocrotonate tautomerase: KG087_07200.
- Acetaldehyde <=> Acetyl-CoA. Acetaldehyde + CoA + NAD+ <=> Acetyl-CoA + NADH + H+ (R00228, EC 1.2.1.10). Catalysed by acetaldehyde dehydrogenase / alcohol dehydrogenase: adhE (KG087_03615).
- 4-Methylcatechol <=> 2-Hydroxy-5-methyl-cis,cis-muconic semialdehyde. 4-Methylcatechol + Oxygen <=> 2-Hydroxy-5-methyl-cis,cis-muconic semialdehyde (R05295, EC 1.13.11.2). Catalysed by catechol 2,3-dioxygenase: KG087_05565.
- 2-Hydroxy-5-methyl-cis,cis-muconate <=> 2-Oxo-5-methyl-cis-muconate (R05389, EC 5.3.2.6). Catalysed by 4-oxalocrotonate tautomerase: KG087_07200.
- 3-Oxo-OPC8-CoA <=> OPC6-CoA. OPC6-CoA + Acetyl-CoA <=> CoA + 3-Oxo-OPC8-CoA (R07891, EC 2.3.1.16). Catalysed by acetyl-CoA acyltransferase: KG087_12140.
- 3-Oxo-OPC6-CoA <=> OPC4-CoA. OPC4-CoA + Acetyl-CoA <=> CoA + 3-Oxo-OPC6-CoA (R07895, EC 2.3.1.16). Catalysed by acetyl-CoA acyltransferase: KG087_12140.
- 3-Oxo-OPC4-CoA <=> (+)-7-Isojasmonic acid CoA. (+)-7-Isojasmonic acid CoA + Acetyl-CoA <=> CoA + 3-Oxo-OPC4-CoA (R07899, EC 2.3.1.16). Catalysed by acetyl-CoA acyltransferase: KG087_12140.
- Pyruvate <=> Phosphoenolpyruvate. ATP + Pyruvate + Orthophosphate <=> AMP + Phosphoenolpyruvate + Diphosphate (R00206, EC 2.7.9.1). Catalysed by pyruvate, orthophosphate dikinase: ppdK (KG087_11200).

Name of this pathway: Metabolic pathways - Lacticaseibacillus zeae
KEGG pathway lze01100
